Lahtvee2016 - Automatically generated model for S. cerevisiae - osmo200_2 (BioModels MODEL1511100010): Transport, mitochondrial
Organism: Saccharomyces cerevisiae
43 reactions.

reaction | equation | compartment | EC | gene rule | PMID
ADP,ATP carrier protein 1 | ADP [cytosol] + ATP [mitochondria] + phosphate [cytosol] + H(+) [cytosol] + H2O [mitochondria] -> ADP [mitochondria] + ATP [cytosol] + phosphate [mitochondria] + H(+) [mitochondria] + H2O [cytosol] | several | - | - | -
Mitochondrial carnitine carrier | carnitinium [mitochondria] + O-acetylcarnitine [cytosol] -> carnitinium [cytosol] + O-acetylcarnitine [mitochondria] | several | - | - | -
Mitochondrial dicarboxylate transporter | malate [cytosol] + phosphate [mitochondria] <-> malate [mitochondria] + phosphate [cytosol] | several | - | - | -
Tricarboxylate transport protein | malate [cytosol] + citrate [mitochondria] <-> malate [mitochondria] + citrate [cytosol] | several | - | - | -
Mitochondrial dicarboxylate transporter | succinate [mitochondria] + malate [cytosol] <-> succinate [cytosol] + malate [mitochondria] | several | - | - | -
Mitochondrial dicarboxylate transporter | succinate [cytosol] + phosphate [mitochondria] <-> succinate [mitochondria] + phosphate [cytosol] | several | - | - | -
Succinate/fumarate mitochondrial transporter | fumarate [mitochondria] + succinate [cytosol] -> fumarate [cytosol] + succinate [mitochondria] | several | - | - | -
Fumarate reductase | FADH2 [mitochondria] + fumarate [cytosol] -> FAD [mitochondria] + succinate [cytosol] | several | 1.3.1.6 | - | -
Tricarboxylate transport protein | isocitrate [mitochondria] + citrate [cytosol] <-> isocitrate [cytosol] + citrate [mitochondria] | several | - | - | -
Mitochondrial phosphate carrier protein | phosphate [cytosol] + H(+) [cytosol] <-> phosphate [mitochondria] + H(+) [mitochondria] | several | - | - | -
Mitochondrial oxaloacetate transport protein | oxaloacetate [cytosol] + H(+) [cytosol] -> oxaloacetate [mitochondria] + H(+) [mitochondria] | several | - | - | -
Mitochondrial ornithine carrier protein | L-ornithine [cytosol] + H(+) [mitochondria] <-> L-ornithine [mitochondria] + H(+) [cytosol] | several | - | - | -
Transport of O2, mitochondrial | O2 [cytosol] <-> O2 [mitochondria] | several | - | - | -
Transport of CO2, mitochondrial | CO2 [cytosol] <-> CO2 [mitochondria] | several | - | - | -
Transport of ethanol, mitochondrial | ethanol [cytosol] <-> ethanol [mitochondria] | several | - | - | -
Transport of NH3, mitochondrial | NH3 [cytosol] <-> NH3 [mitochondria] | several | - | - | -
Transport of tetrahydrofolate, mitochondrial | tetrahydrofolate [mitochondria] <-> tetrahydrofolate [cytosol] | several | - | - | -
Transport of 5,10-methylenetetrahydrofolate, mitochondrial | 5,10-methylenetetrahydrofolate [mitochondria] <-> 5,10-methylenetetrahydrofolate [cytosol] | several | - | - | -
Transport of L-serine, mitochondrial | L-serine [mitochondria] <-> L-serine [cytosol] | several | - | - | -
Transport of glycine, mitochondrial | glycine [mitochondria] <-> glycine [cytosol] | several | - | - | -
Transport of L-proline, mitochondrial | L-proline [mitochondria] <-> L-proline [cytosol] | several | - | - | -
Transport of acetate, mitochondrial | acetate [mitochondria] <-> acetate [cytosol] | several | - | - | -
Transport of O-acetylcarnitine, mitochondrial | O-acetylcarnitine [cytosol] -> O-acetylcarnitine [mitochondria] | several | - | - | -
Transport of carnitine, mitochondrial | carnitinium [mitochondria] -> carnitinium [cytosol] | several | - | - | -
Transport of L-threonine, mitochondrial | L-threonine [mitochondria] <-> L-threonine [cytosol] | several | - | - | -
Transport of 2-oxoadipate, mitochondrial | 2-oxoadipate [mitochondria] -> 2-oxoadipate [cytosol] | several | - | - | -
Transport of 2-isopropylmalate, mitochondrial | 2-isopropylmalate [cytosol] <-> 2-isopropylmalate [mitochondria] | several | - | - | -
Transport of (R)-lactate, mitochondrial | (R)-lactate [cytosol] + H(+) [cytosol] <-> (R)-lactate [mitochondria] + H(+) [mitochondria] | several | - | - | -
Transport of pyruvate, mitochondrial | pyruvate [cytosol] + H(+) [cytosol] <-> pyruvate [mitochondria] + H(+) [mitochondria] | several | - | - | -
Transport of (R)-2-oxoisovalerate, mitochondrial | (R)-3-methyl-2-oxobutanoate [cytosol] <-> (R)-3-methyl-2-oxobutanoate [mitochondria] | several | - | - | -
Transport of 3-methyl-2-oxobutanoate, mitochondrial | (R)-3-methyl-2-oxobutanoate [cytosol] <-> (R)-3-methyl-2-oxobutanoate [mitochondria] | several | - | - | -
Transport of 3-methyl-2-oxopentanoate, mitochondrial | 3-methyl-2-oxopentanoate [cytosol] <-> 3-methyl-2-oxopentanoate [mitochondria] | several | - | - | -
Transport of dihydrofolate, mitochondrial | dihydrofolate [cytosol] <-> dihydrofolate [mitochondria] | several | - | - | -
Acyl-[acyl-carrier-protein] transporter, mitochondrial | acetyl-[acp] [cytosol] <-> acetyl-[acp] [mitochondria] | several | - | - | -
Acyl-[acyl-carrier-protein] transporter, mitochondrial | butyryl-[acp] [cytosol] <-> butyryl-[acp] [mitochondria] | several | - | - | -
Acyl-[acyl-carrier-protein] transporter, mitochondrial | hexanoyl-[acp] [cytosol] <-> hexanoyl-[acp] [mitochondria] | several | - | - | -
Acyl-[acyl-carrier-protein] transporter, mitochondrial | octanoyl-[acp] [cytosol] <-> octanoyl-[acp] [mitochondria] | several | - | - | -
Acyl-[acyl-carrier-protein] transporter, mitochondrial | decanoyl-[acp] [cytosol] <-> decanoyl-[acp] [mitochondria] | several | - | - | -
Acyl-[acyl-carrier-protein] transporter, mitochondrial | dodecanoyl-[acp] [cytosol] <-> dodecanoyl-[acp] [mitochondria] | several | - | - | -
Acyl-[acyl-carrier-protein] transporter, mitochondrial | tetradecanoyl-[acp] [cytosol] <-> tetradecanoyl-[acp] [mitochondria] | several | - | - | -
Acyl-[acyl-carrier-protein] transporter, mitochondrial | hexadecanoyl-[acp] [cytosol] <-> hexadecanoyl-[acp] [mitochondria] | several | - | - | -
Acyl-[acyl-carrier-protein] transporter, mitochondrial | stearoyl-[acp] [mitochondria] <-> stearoyl-[acp] [cytosol] | several | - | - | -
Transport of H2O, mitochondrial | H2O [mitochondria] <-> H2O [cytosol] | several | - | - | -